A KEGG organism pathway
Organism: Geotalea daltonii (Prokaryotes > Bacteria > Thermodesulfobacteriota > Geotalea)
Genes are placed on KEGG's reference pathway by orthology. The organism may not use every step.

Reaction sequence 1
1. Pyruvate => (S)-2-Acetolactate. (S)-2-Acetolactate + CO2 <=> 2 Pyruvate (R00226, EC 2.2.1.6). Catalysed by acetolactate synthase I/II/III large subunit: ilvI (Geob_1509); acetolactate synthase I/III small subunit: ilvH (Geob_1508).
2. (S)-2-Acetolactate <=> 3-Hydroxy-3-methyl-2-oxobutanoic acid (R05071, EC 1.1.1.86). Catalysed by ketol-acid reductoisomerase: ilvC (Geob_1507).
3. 3-Hydroxy-3-methyl-2-oxobutanoic acid => (R)-2,3-Dihydroxy-3-methylbutanoate. (R)-2,3-Dihydroxy-3-methylbutanoate + NADP+ <=> 3-Hydroxy-3-methyl-2-oxobutanoic acid + NADPH + H+ (R04440, EC 1.1.1.86). Catalysed by ketol-acid reductoisomerase: ilvC.
- Alternative to steps 2-3: (S)-2-Acetolactate => (R)-2,3-Dihydroxy-3-methylbutanoate. (R)-2,3-Dihydroxy-3-methylbutanoate + NADP+ <=> (S)-2-Acetolactate + NADPH + H+ (R04439, EC 1.1.1.86). Catalysed by ketol-acid reductoisomerase: ilvC.
4. (R)-2,3-Dihydroxy-3-methylbutanoate => 3-Methyl-2-oxobutanoic acid. (R)-2,3-Dihydroxy-3-methylbutanoate <=> 3-Methyl-2-oxobutanoic acid + H2O (R04441, EC 4.2.1.9). Catalysed by dihydroxy-acid dehydratase: ilvD (Geob_1510).
5. 3-Methyl-2-oxobutanoic acid <=> L-Valine. L-Valine + 2-Oxoglutarate <=> 3-Methyl-2-oxobutanoic acid + L-Glutamate (R01214, EC 2.6.1.42). Catalysed by branched-chain amino acid aminotransferase: ilvE (Geob_0794).
6. New starting compound: 2-Oxobutanoate => (S)-2-Aceto-2-hydroxybutanoate. Pyruvate + 2-Oxobutanoate <=> (S)-2-Aceto-2-hydroxybutanoate + CO2 (R08648, EC 2.2.1.6). Catalysed by acetolactate synthase I/II/III large subunit: ilvI; acetolactate synthase I/III small subunit: ilvH.
7. (S)-2-Aceto-2-hydroxybutanoate <=> (R)-3-Hydroxy-3-methyl-2-oxopentanoate (R05069, EC 1.1.1.86). Catalysed by ketol-acid reductoisomerase: ilvC.
8. (R)-3-Hydroxy-3-methyl-2-oxopentanoate => (R)-2,3-Dihydroxy-3-methylpentanoate. (R)-2,3-Dihydroxy-3-methylpentanoate + NADP+ <=> (R)-3-Hydroxy-3-methyl-2-oxopentanoate + NADPH + H+ (R05068, EC 1.1.1.86). Catalysed by ketol-acid reductoisomerase: ilvC.
9. (R)-2,3-Dihydroxy-3-methylpentanoate => (S)-3-Methyl-2-oxopentanoic acid. (R)-2,3-Dihydroxy-3-methylpentanoate <=> (S)-3-Methyl-2-oxopentanoic acid + H2O (R05070, EC 4.2.1.9). Catalysed by dihydroxy-acid dehydratase: ilvD.
10. (S)-3-Methyl-2-oxopentanoic acid <=> L-Isoleucine. L-Isoleucine + 2-Oxoglutarate <=> (S)-3-Methyl-2-oxopentanoic acid + L-Glutamate (R02199, EC 2.6.1.42). Catalysed by branched-chain amino acid aminotransferase: ilvE.

Reaction sequence 2
1. L-Aspartate => 4-Phospho-L-aspartate. ATP + L-Aspartate <=> ADP + 4-Phospho-L-aspartate (R00480, EC 2.7.2.4). Catalysed by aspartate kinase: Geob_2939.
2. 4-Phospho-L-aspartate => L-Aspartate 4-semialdehyde. L-Aspartate 4-semialdehyde + Orthophosphate + NADP+ <=> 4-Phospho-L-aspartate + NADPH + H+ (R02291, EC 1.2.1.11). Catalysed by aspartate-semialdehyde dehydrogenase: asd-1 (Geob_3651), asd-2 (Geob_3652).
3. L-Aspartate 4-semialdehyde => (2S,4S)-4-Hydroxy-2,3,4,5-tetrahydrodipicolinate. L-Aspartate 4-semialdehyde + Pyruvate <=> (2S,4S)-4-Hydroxy-2,3,4,5-tetrahydrodipicolinate + H2O (R10147, EC 4.3.3.7). Catalysed by 4-hydroxy-tetrahydrodipicolinate synthase: dapA (Geob_1130).
4. (2S,4S)-4-Hydroxy-2,3,4,5-tetrahydrodipicolinate => 2,3,4,5-Tetrahydrodipicolinate. 2,3,4,5-Tetrahydrodipicolinate + NAD+ + H2O <=> (2S,4S)-4-Hydroxy-2,3,4,5-tetrahydrodipicolinate + NADH + H+ (R04198, EC 1.17.1.8). Catalysed by 4-hydroxy-tetrahydrodipicolinate reductase: dapB (Geob_1131). Alternatively: 2,3,4,5-Tetrahydrodipicolinate + NADP+ + H2O <=> (2S,4S)-4-Hydroxy-2,3,4,5-tetrahydrodipicolinate + NADPH + H+ (R04199, EC 1.17.1.8). Catalysed by 4-hydroxy-tetrahydrodipicolinate reductase: dapB.
5. 2,3,4,5-Tetrahydrodipicolinate => LL-2,6-Diaminoheptanedioate. LL-2,6-Diaminoheptanedioate + 2-Oxoglutarate <=> 2,3,4,5-Tetrahydrodipicolinate + L-Glutamate + H2O (R07613, EC 2.6.1.83). Catalysed by LL-diaminopimelate aminotransferase: dapL (Geob_1134).
6. LL-2,6-Diaminoheptanedioate <=> meso-2,6-Diaminoheptanedioate (R02735, EC 5.1.1.7). Catalysed by diaminopimelate epimerase: dapF (Geob_1399).
7. meso-2,6-Diaminoheptanedioate => L-Lysine. meso-2,6-Diaminoheptanedioate <=> L-Lysine + CO2 (R00451, EC 4.1.1.20). Catalysed by diaminopimelate decarboxylase: lysA-1 (Geob_1129), lysA-2 (Geob_1143).

Reaction sequence 3 (genes listed for only part of it)
1. L-Aspartate => 4-Phospho-L-aspartate. Reaction R00480 (Geob_2939), as in step 1 of reaction sequence 2.
2. 4-Phospho-L-aspartate => L-Aspartate 4-semialdehyde. Reaction R02291 (asd-1, asd-2), as in step 2 of reaction sequence 2.
3. L-Aspartate 4-semialdehyde => L-Homoserine. L-Homoserine + NAD+ <=> L-Aspartate 4-semialdehyde + NADH + H+ (R01773, EC 1.1.1.3). Catalysed by homoserine dehydrogenase: hom (Geob_2680). Alternatively: L-Homoserine + NADP+ <=> L-Aspartate 4-semialdehyde + NADPH + H+ (R01775, EC 1.1.1.3). Catalysed by homoserine dehydrogenase: hom.
4. L-Homoserine => O-Succinyl-L-homoserine. Succinyl-CoA + L-Homoserine <=> CoA + O-Succinyl-L-homoserine (R01777, EC 2.3.1.46). Catalysed by homoserine O-acetyltransferase/O-succinyltransferase: metX (Geob_1391).
5. O-Succinyl-L-homoserine => L-Cystathionine. O-Succinyl-L-homoserine + L-Cysteine <=> L-Cystathionine + Succinate (R03260, EC 2.5.1.48). Catalysed by cystathionine gamma-synthase: metC-1 (Geob_1413).
6. From the product of step 3: L-Homoserine => O-Phospho-L-homoserine. Reaction R01771. No gene is listed for this step.
7. O-Phospho-L-homoserine => L-Cystathionine. Reaction R13363. No gene is listed for this step.
8. L-Cystathionine => L-Homocysteine. L-Cystathionine + H2O <=> L-Homocysteine + Ammonia + Pyruvate (R01286, EC 4.4.1.13). Catalysed by cysteine-S-conjugate beta-lyase: metC-2 (Geob_1414); cysteine-S-conjugate beta-lyase: Geob_2506.
9. L-Homocysteine => L-Methionine. 5-Methyltetrahydrofolate + L-Homocysteine <=> Tetrahydrofolate + L-Methionine (R00946, EC 2.1.1.13). Catalysed by 5-methyltetrahydrofolate--homocysteine methyltransferase: metH (Geob_1365); methionine synthase / methylenetetrahydrofolate reductase (NADH): metF-2 (Geob_0913).

Reaction sequence 4
1. Phosphoenolpyruvate + D-Erythrose 4-phosphate => 2-Dehydro-3-deoxy-D-arabino-heptonate 7-phosphate. Phosphoenolpyruvate + D-Erythrose 4-phosphate + H2O <=> 2-Dehydro-3-deoxy-D-arabino-heptonate 7-phosphate + Orthophosphate (R01826, EC 2.5.1.54). Catalysed by 3-deoxy-7-phosphoheptulonate synthase: aroF (Geob_3434); 3-deoxy-7-phosphoheptulonate synthase: aroG-2 (Geob_0025), aroG-1 (Geob_0403).
2. 2-Dehydro-3-deoxy-D-arabino-heptonate 7-phosphate => 3-Dehydroquinate. 2-Dehydro-3-deoxy-D-arabino-heptonate 7-phosphate <=> 3-Dehydroquinate + Orthophosphate (R03083, EC 4.2.3.4). Catalysed by 3-dehydroquinate synthase: aroB-2 (Geob_0302), aroB-1 (Geob_3062).
3. 3-Dehydroquinate => 3-Dehydroshikimate. 3-Dehydroquinate <=> 3-Dehydroshikimate + H2O (R03084, EC 4.2.1.10). Catalysed by 3-dehydroquinate dehydratase II: aroQ (Geob_3059).
4. 3-Dehydroshikimate => Shikimate. Shikimate + NADP+ <=> 3-Dehydroshikimate + NADPH + H+ (R02413, EC 1.1.1.25). Catalysed by shikimate dehydrogenase: aroE (Geob_3375).
5. Shikimate => Shikimate 3-phosphate. ATP + Shikimate <=> ADP + Shikimate 3-phosphate (R02412, EC 2.7.1.71). Catalysed by shikimate kinase: aroK (Geob_2212).
6. Shikimate 3-phosphate => 5-O-(1-Carboxyvinyl)-3-phosphoshikimate. Phosphoenolpyruvate + Shikimate 3-phosphate <=> Orthophosphate + 5-O-(1-Carboxyvinyl)-3-phosphoshikimate (R03460, EC 2.5.1.19). Catalysed by 3-phosphoshikimate 1-carboxyvinyltransferase: aroA (Geob_2361).
7. 5-O-(1-Carboxyvinyl)-3-phosphoshikimate => Chorismate. 5-O-(1-Carboxyvinyl)-3-phosphoshikimate <=> Chorismate + Orthophosphate (R01714, EC 4.2.3.5). Catalysed by chorismate synthase: aroC (Geob_3063).

Reaction sequence 5
1. Chorismate => Anthranilate. Chorismate + Ammonia <=> Anthranilate + Pyruvate + H2O (R00985, EC 4.1.3.27). Catalysed by anthranilate synthase component I: trpE (Geob_3440); anthranilate synthase component II: trpG (Geob_3439). Alternatively: Chorismate + L-Glutamine <=> Anthranilate + Pyruvate + L-Glutamate (R00986, EC 4.1.3.27). Catalysed by anthranilate synthase component I: trpE; anthranilate synthase component II: trpG.
2. Anthranilate => N-(5-Phospho-D-ribosyl)anthranilate. N-(5-Phospho-D-ribosyl)anthranilate + Diphosphate <=> Anthranilate + 5-Phospho-alpha-D-ribose 1-diphosphate (R01073, EC 2.4.2.18). Catalysed by anthranilate phosphoribosyltransferase: trpD (Geob_3438).
3. N-(5-Phospho-D-ribosyl)anthranilate <=> 1-(2-Carboxyphenylamino)-1-deoxy-D-ribulose 5-phosphate (R03509, EC 5.3.1.24). Catalysed by phosphoribosylanthranilate isomerase: trpF (Geob_3436).
4. 1-(2-Carboxyphenylamino)-1-deoxy-D-ribulose 5-phosphate => Indoleglycerol phosphate. 1-(2-Carboxyphenylamino)-1-deoxy-D-ribulose 5-phosphate <=> Indoleglycerol phosphate + CO2 + H2O (R03508, EC 4.1.1.48). Catalysed by indole-3-glycerol phosphate synthase: trpC (Geob_3437).
5. Indoleglycerol phosphate => L-Tryptophan. L-Serine + Indoleglycerol phosphate <=> L-Tryptophan + D-Glyceraldehyde 3-phosphate + H2O (R02722, EC 4.2.1.20). Catalysed by tryptophan synthase alpha chain: trpA (Geob_1866); tryptophan synthase beta chain: trpB1 (Geob_1858).

Reaction sequence 6
1. L-Glutamate => N-Acetyl-L-glutamate. Acetyl-CoA + L-Glutamate <=> CoA + N-Acetyl-L-glutamate (R00259, EC 2.3.1.1). Catalysed by amino-acid N-acetyltransferase: Geob_3459; glutamate N-acetyltransferase / amino-acid N-acetyltransferase: argJ (Geob_3086).
2. N-Acetyl-L-glutamate => N-Acetyl-L-glutamate 5-phosphate. ATP + N-Acetyl-L-glutamate <=> ADP + N-Acetyl-L-glutamate 5-phosphate (R02649, EC 2.7.2.8). Catalysed by acetylglutamate kinase: argB (Geob_1121).
3. N-Acetyl-L-glutamate 5-phosphate => N-Acetyl-L-glutamate 5-semialdehyde. N-Acetyl-L-glutamate 5-semialdehyde + Orthophosphate + NADP+ <=> N-Acetyl-L-glutamate 5-phosphate + NADPH + H+ (R03443, EC 1.2.1.38). Catalysed by N-acetyl-gamma-glutamyl-phosphate reductase: argC (Geob_3642).
4. N-Acetyl-L-glutamate 5-semialdehyde => N-Acetylornithine. N-Acetylornithine + 2-Oxoglutarate <=> N-Acetyl-L-glutamate 5-semialdehyde + L-Glutamate (R02283, EC 2.6.1.11). Catalysed by acetylornithine/N-succinyldiaminopimelate aminotransferase: argD (Geob_1122).
5. N-Acetylornithine => L-Ornithine. N-Acetylornithine + H2O <=> Acetate + L-Ornithine (R00669, EC 3.5.1.16). Catalysed by acetylornithine deacetylase: argE (Geob_3773). Alternatively: N-Acetylornithine + L-Glutamate <=> L-Ornithine + N-Acetyl-L-glutamate (R02282, EC 2.3.1.35). Catalysed by glutamate N-acetyltransferase / amino-acid N-acetyltransferase: argJ.

Reaction sequence 7
1. Glycerone phosphate <=> D-Glyceraldehyde 3-phosphate. D-Glyceraldehyde 3-phosphate <=> Glycerone phosphate (R01015, EC 5.3.1.1). Catalysed by triosephosphate isomerase (TIM): tpi (Geob_2899).
2. D-Glyceraldehyde 3-phosphate <=> 3-Phospho-D-glyceroyl phosphate. D-Glyceraldehyde 3-phosphate + Orthophosphate + NAD+ <=> 3-Phospho-D-glyceroyl phosphate + NADH + H+ (R01061, EC 1.2.1.12). Catalysed by glyceraldehyde 3-phosphate dehydrogenase (phosphorylating): gapB (Geob_1167), Geob_2528, gapA (Geob_2897).
3. 3-Phospho-D-glyceroyl phosphate <=> 3-Phospho-D-glycerate. ATP + 3-Phospho-D-glycerate <=> ADP + 3-Phospho-D-glyceroyl phosphate (R01512, EC 2.7.2.3). Catalysed by phosphoglycerate kinase: pgk (Geob_2898).
4. 3-Phospho-D-glycerate <=> 2-Phospho-D-glycerate. 2-Phospho-D-glycerate <=> 3-Phospho-D-glycerate (R01518, EC 5.4.2.12). Catalysed by 2,3-bisphosphoglycerate-independent phosphoglycerate mutase: gpmI (Geob_0612); 2,3-bisphosphoglycerate-independent phosphoglycerate mutase: Geob_2765.
5. 2-Phospho-D-glycerate <=> Phosphoenolpyruvate. 2-Phospho-D-glycerate <=> Phosphoenolpyruvate + H2O (R00658, EC 4.2.1.11). Catalysed by enolase 1/2/3: eno (Geob_3099).
6. Phosphoenolpyruvate => Pyruvate. ATP + Pyruvate <=> ADP + Phosphoenolpyruvate (R00200, EC 2.7.1.40). Catalysed by pyruvate kinase: pyk (Geob_3819).

Reaction sequence 8
1. D-Fructose 6-phosphate + D-Glyceraldehyde 3-phosphate <=> D-Erythrose 4-phosphate + D-Xylulose 5-phosphate (R01067, EC 2.2.1.1). Catalysed by transketolase: tklB-2 (Geob_0666), tklA-2 (Geob_0667), tkt (Geob_1002), tklA-1 (Geob_1367), tklB-1 (Geob_1368).
2. D-Erythrose 4-phosphate + D-Fructose 6-phosphate <=> Sedoheptulose 7-phosphate + D-Glyceraldehyde 3-phosphate. Sedoheptulose 7-phosphate + D-Glyceraldehyde 3-phosphate <=> D-Erythrose 4-phosphate + D-Fructose 6-phosphate (R08575, EC 2.2.1.2). Catalysed by transaldolase: Geob_0911.
3. Sedoheptulose 7-phosphate + D-Glyceraldehyde 3-phosphate <=> D-Ribose 5-phosphate + D-Xylulose 5-phosphate (R01641, EC 2.2.1.1). Catalysed by transketolase: tklB-2, tklA-2, tkt, tklA-1, tklB-1.
4. D-Xylulose 5-phosphate <=> D-Ribulose 5-phosphate. D-Ribulose 5-phosphate <=> D-Xylulose 5-phosphate (R01529, EC 5.1.3.1). Catalysed by ribulose-phosphate 3-epimerase: rpe (Geob_1092).
5. D-Ribulose 5-phosphate <=> D-Ribose 5-phosphate. D-Ribose 5-phosphate <=> D-Ribulose 5-phosphate (R01056, EC 5.3.1.6). Catalysed by ribose 5-phosphate isomerase B: rpiB (Geob_2617).

Reaction sequence 9
1. Oxaloacetate + Acetyl-CoA => Citrate. Citrate + CoA <=> Acetyl-CoA + H2O + Oxaloacetate (R00351, EC 2.3.3.1). Catalysed by citrate synthase: Geob_0514, gltA (Geob_3549).
2. Citrate => Isocitrate. Citrate <=> cis-Aconitate + H2O (R01325, EC 4.2.1.3). Catalysed by aconitate hydratase: Geob_1951; aconitate hydratase 2 / 2-methylisocitrate dehydratase: acnB (Geob_2657). Then: Isocitrate <=> cis-Aconitate + H2O (R01900, EC 4.2.1.3). Catalysed by aconitate hydratase: Geob_1951; aconitate hydratase 2 / 2-methylisocitrate dehydratase: acnB. Alternatively: Citrate <=> Isocitrate (R01324, EC 4.2.1.3). Catalysed by aconitate hydratase: Geob_1951; aconitate hydratase 2 / 2-methylisocitrate dehydratase: acnB.
3. Isocitrate => 2-Oxoglutarate. Isocitrate + NADP+ <=> Oxalosuccinate + NADPH + H+ (R01899, EC 1.1.1.42). Catalysed by isocitrate dehydrogenase: icd (Geob_2663). Then: Oxalosuccinate <=> 2-Oxoglutarate + CO2 (R00268, EC 1.1.1.42). Catalysed by isocitrate dehydrogenase: icd. Alternatively: Isocitrate + NADP+ <=> 2-Oxoglutarate + CO2 + NADPH + H+ (R00267, EC 1.1.1.42). Catalysed by isocitrate dehydrogenase: icd.

Reaction sequence 10
1. L-Glutamate => L-Glutamyl 5-phosphate. ATP + L-Glutamate <=> ADP + L-Glutamyl 5-phosphate (R00239, EC 2.7.2.11). Catalysed by glutamate 5-kinase: proB (Geob_0607).
2. L-Glutamyl 5-phosphate => L-Glutamate 5-semialdehyde. L-Glutamate 5-semialdehyde + Orthophosphate + NADP+ <=> L-Glutamyl 5-phosphate + NADPH + H+ (R03313, EC 1.2.1.41). Catalysed by glutamate-5-semialdehyde dehydrogenase: proA (Geob_0608).
3. L-Glutamate 5-semialdehyde => (S)-1-Pyrroline-5-carboxylate. L-Glutamate 5-semialdehyde <=> (S)-1-Pyrroline-5-carboxylate + H2O (R03314). Non-enzymatic.
4. (S)-1-Pyrroline-5-carboxylate => L-Proline. L-Proline + NADP+ <=> (S)-1-Pyrroline-5-carboxylate + NADPH + H+ (R01251, EC 1.5.1.2). Catalysed by pyrroline-5-carboxylate reductase: proC (Geob_1674).

Reaction sequence 11
1. Carbamoyl phosphate + L-Ornithine => L-Citrulline. Carbamoyl phosphate + L-Ornithine <=> Orthophosphate + L-Citrulline (R01398, EC 2.1.3.3). Catalysed by ornithine carbamoyltransferase: argF (Geob_1123).
2. L-Citrulline + L-Aspartate => N-(L-Arginino)succinate. ATP + L-Citrulline + L-Aspartate <=> AMP + Diphosphate + N-(L-Arginino)succinate (R01954, EC 6.3.4.5). Catalysed by argininosuccinate synthase: argG (Geob_1124).
3. N-(L-Arginino)succinate => L-Arginine + Fumarate. N-(L-Arginino)succinate <=> Fumarate + L-Arginine (R01086, EC 4.3.2.1). Catalysed by argininosuccinate lyase: argH (Geob_1127).

Reaction sequence 12
1. L-Serine => O-Acetyl-L-serine. L-Serine + Acetyl-CoA <=> O-Acetyl-L-serine + CoA (R00586, EC 2.3.1.30). Catalysed by serine O-acetyltransferase: cysE (Geob_1982).
2. O-Acetyl-L-serine + Hydrogen sulfide => L-Cysteine. O-Acetyl-L-serine + Hydrogen sulfide <=> L-Cysteine + Acetate (R00897, EC 2.5.1.47). Catalysed by cysteine synthase: cysK-1 (Geob_1403), cysK-2 (Geob_2459), cysK-3 (Geob_2530).

Reaction sequence 13 (genes listed for only part of it)
1. 5-Phospho-alpha-D-ribose 1-diphosphate => 1-(5-Phospho-D-ribosyl)-ATP. 1-(5-Phospho-D-ribosyl)-ATP + Diphosphate <=> ATP + 5-Phospho-alpha-D-ribose 1-diphosphate (R01071, EC 2.4.2.17). Catalysed by ATP phosphoribosyltransferase: hisGS (Geob_0688), hisGL (Geob_2088); ATP phosphoribosyltransferase regulatory subunit: hisZ (Geob_0845).
2. 1-(5-Phospho-D-ribosyl)-ATP => Phosphoribosyl-AMP. 1-(5-Phospho-D-ribosyl)-ATP + H2O <=> Phosphoribosyl-AMP + Diphosphate (R04035, EC 3.6.1.31). Catalysed by phosphoribosyl-ATP pyrophosphohydrolase: hisE (Geob_0694).
3. Phosphoribosyl-AMP => 5-(5-Phospho-D-ribosylaminoformimino)-1-(5-phosphoribosyl)-imidazole-4-carboxamide. Phosphoribosyl-AMP + H2O <=> 5-(5-Phospho-D-ribosylaminoformimino)-1-(5-phosphoribosyl)-imidazole-4-carboxamide (R04037, EC 3.5.4.19). Catalysed by phosphoribosyl-AMP cyclohydrolase: hisI (Geob_2087).
4. 5-(5-Phospho-D-ribosylaminoformimino)-1-(5-phosphoribosyl)-imidazole-4-carboxamide <=> N-(5'-Phospho-D-1'-ribulosylformimino)-5-amino-1-(5''-phospho-D-ribosyl)-4-imidazolecarboxamide (R04640, EC 5.3.1.16). Catalysed by phosphoribosylformimino-5-aminoimidazole carboxamide ribotide isomerase: hisA (Geob_0692).
5. N-(5'-Phospho-D-1'-ribulosylformimino)-5-amino-1-(5''-phospho-D-ribosyl)-4-imidazolecarboxamide => D-erythro-1-(Imidazol-4-yl)glycerol 3-phosphate. N-(5'-Phospho-D-1'-ribulosylformimino)-5-amino-1-(5''-phospho-D-ribosyl)-4-imidazolecarboxamide + L-Glutamine <=> D-erythro-1-(Imidazol-4-yl)glycerol 3-phosphate + 1-(5'-Phosphoribosyl)-5-amino-4-imidazolecarboxamide + L-Glutamate (R04558, EC 4.3.2.10). Catalysed by imidazole glycerol-phosphate synthase subunit HisF: hisF (Geob_0693); imidazole glycerol-phosphate synthase subunit HisH: hisH (Geob_0691).
6. D-erythro-1-(Imidazol-4-yl)glycerol 3-phosphate => 3-(Imidazol-4-yl)-2-oxopropyl phosphate. D-erythro-1-(Imidazol-4-yl)glycerol 3-phosphate <=> 3-(Imidazol-4-yl)-2-oxopropyl phosphate + H2O (R03457, EC 4.2.1.19). Catalysed by imidazoleglycerol-phosphate dehydratase: hisB (Geob_0690).
7. 3-(Imidazol-4-yl)-2-oxopropyl phosphate => L-Histidinol phosphate. L-Histidinol phosphate + 2-Oxoglutarate <=> 3-(Imidazol-4-yl)-2-oxopropyl phosphate + L-Glutamate (R03243, EC 2.6.1.9). Catalysed by histidinol-phosphate aminotransferase: hisC (Geob_0416).
8. L-Histidinol phosphate => L-Histidinol. Reaction R03013. No gene is listed for this step.
9. L-Histidinol => L-Histidinal. L-Histidinol + NAD+ <=> L-Histidinal + NADH + H+ (R03012, EC 1.1.1.23). Catalysed by histidinol dehydrogenase: hisD (Geob_0689).
10. L-Histidinal => L-Histidine. L-Histidinal + H2O + NAD+ <=> L-Histidine + NADH + H+ (R01163, EC 1.1.1.23). Catalysed by histidinol dehydrogenase: hisD.

Reaction sequence 14
1. Chorismate <=> Prephenate (R01715, EC 5.4.99.5). Catalysed by chorismate mutase: Geob_2840; chorismate mutase / prephenate dehydratase: pheA (Geob_2359).
2. Prephenate => Phenylpyruvate. Prephenate <=> Phenylpyruvate + H2O + CO2 (R01373, EC 4.2.1.51). Catalysed by chorismate mutase / prephenate dehydratase: pheA.
3. Phenylpyruvate => L-Phenylalanine. L-Phenylalanine + 2-Oxoglutarate <=> Phenylpyruvate + L-Glutamate (R00694, EC 2.6.1.1, 2.6.1.9). Catalysed by histidinol-phosphate aminotransferase: hisC; aspartate aminotransferase: Geob_1822.

Reaction sequence 15
1. Chorismate => Prephenate. Reaction R01715 (Geob_2840, pheA), as in step 1 of reaction sequence 14.
2. Prephenate => 3-(4-Hydroxyphenyl)pyruvate. Prephenate + NAD+ <=> 3-(4-Hydroxyphenyl)pyruvate + CO2 + NADH + H+ (R01728, EC 1.3.1.12). Catalysed by prephenate dehydrogenase: tyrA (Geob_2360).
3. 3-(4-Hydroxyphenyl)pyruvate => L-Tyrosine. L-Tyrosine + 2-Oxoglutarate <=> 3-(4-Hydroxyphenyl)pyruvate + L-Glutamate (R00734, EC 2.6.1.1, 2.6.1.9). Catalysed by histidinol-phosphate aminotransferase: hisC; aspartate aminotransferase: Geob_1822.

Reaction sequence 16 (genes listed for only part of it)
1. Pyruvate => (R)-2-Methylmalate. Reaction R07399. No gene is listed for this step.
2. (R)-2-Methylmalate => 2-Methylmaleate. (R)-2-Methylmalate <=> 2-Methylmaleate + H2O (R03896, EC 4.2.1.35). Catalysed by 3-isopropylmalate/(R)-2-methylmalate dehydratase large subunit: leuC (Geob_1538); 3-isopropylmalate/(R)-2-methylmalate dehydratase small subunit: leuD (Geob_1539).
3. 2-Methylmaleate => D-erythro-3-Methylmalate. 2-Methylmaleate + H2O <=> D-erythro-3-Methylmalate (R03898, EC 4.2.1.35). Catalysed by 3-isopropylmalate/(R)-2-methylmalate dehydratase large subunit: leuC; 3-isopropylmalate/(R)-2-methylmalate dehydratase small subunit: leuD.
4. D-erythro-3-Methylmalate => 2-Oxobutanoate. 2-Oxobutanoate + CO2 + NADH + H+ <=> D-erythro-3-Methylmalate + NAD+ (R00994, EC 1.1.1.85). Catalysed by 3-isopropylmalate dehydrogenase: leuB (Geob_3653).

Reaction sequence 17 (genes listed for only part of it)
1. L-Methionine => S-Adenosyl-L-methionine. Orthophosphate + Diphosphate + S-Adenosyl-L-methionine <=> ATP + L-Methionine + H2O (R00177, EC 2.5.1.6). Catalysed by S-adenosylmethionine synthetase: metK-3 (Geob_1656), metK-1 (Geob_2241), metK-2 (Geob_2346).
2. S-Adenosyl-L-methionine <=> S-Adenosyl-L-homocysteine (R10404, EC 2.1.1.-). Catalysed by putative AdoMet-dependent methyltransferase: Geob_2035.
3. S-Adenosyl-L-homocysteine => S-Ribosyl-L-homocysteine. S-Adenosyl-L-homocysteine + H2O <=> S-Ribosyl-L-homocysteine + Adenine (R00194, EC 3.2.2.9). Catalysed by adenosylhomocysteine nucleosidase: Geob_2288.
4. S-Ribosyl-L-homocysteine => L-Homocysteine. Reaction R01291. No gene is listed for this step.
5. L-Homocysteine => L-Cystathionine. Reaction R10305. No gene is listed for this step.
6. L-Cystathionine => L-Cysteine. Reaction R01001. No gene is listed for this step.

Reaction sequence 18 (genes listed for only part of it)
1. D-Ribulose 5-phosphate + Formaldehyde <=> D-arabino-Hex-3-ulose 6-phosphate. Reaction R05338. No gene is listed for this step.
2. D-arabino-Hex-3-ulose 6-phosphate <=> D-Fructose 6-phosphate. Reaction R05339. No gene is listed for this step.
3. D-Fructose 6-phosphate <=> D-Fructose 1,6-bisphosphate. ATP + D-Fructose 6-phosphate <=> ADP + D-Fructose 1,6-bisphosphate (R00756, EC 2.7.1.11). Catalysed by 6-phosphofructokinase 1: pfk-2 (Geob_3464), pfk-3 (Geob_3759); ATP-dependent phosphofructokinase / diphosphate-dependent phosphofructokinase: pfk-1 (Geob_2879).
4. D-Fructose 1,6-bisphosphate <=> D-Glyceraldehyde 3-phosphate. D-Fructose 1,6-bisphosphate <=> Glycerone phosphate + D-Glyceraldehyde 3-phosphate (R01068, EC 4.1.2.13). Catalysed by fructose-bisphosphate aldolase, class II: Geob_1850.

Further reactions
- N-Succinyl-2-L-amino-6-oxoheptanedioate => N-Succinyl-LL-2,6-diaminoheptanedioate. N-Succinyl-LL-2,6-diaminoheptanedioate + 2-Oxoglutarate <=> N-Succinyl-2-L-amino-6-oxoheptanedioate + L-Glutamate (R04475, EC 2.6.1.17). Catalysed by acetylornithine/N-succinyldiaminopimelate aminotransferase: argD.
- N-Acetyl-L-citrulline => L-Citrulline. N-Acetyl-L-citrulline + H2O <=> Acetate + L-Citrulline (R09107, EC 3.5.1.16). Catalysed by acetylornithine deacetylase: argE.
- L-Threonine => 2-Oxobutanoate. L-Threonine <=> 2-Oxobutanoate + Ammonia (R00996, EC 4.3.1.19). Catalysed by threonine dehydratase: tdcB (Geob_0703).
- L-Arginine => L-Ornithine + Urea. L-Arginine + H2O <=> L-Ornithine + Urea (R00551, EC 3.5.3.1). Catalysed by arginase: Geob_1013.
- O-Phospho-L-homoserine => L-Threonine. O-Phospho-L-homoserine + H2O <=> L-Threonine + Orthophosphate (R01466, EC 4.2.3.1). Catalysed by threonine synthase: thrC (Geob_2683).
- 3-Phospho-D-glycerate <=> 3-Phosphonooxypyruvate. 3-Phospho-D-glycerate + NAD+ <=> 3-Phosphonooxypyruvate + NADH + H+ (R01513, EC 1.1.1.95). Catalysed by D-3-phosphoglycerate dehydrogenase / 2-oxoglutarate reductase: serA (Geob_3435).
- L-Arogenate => L-Phenylalanine. L-Arogenate <=> L-Phenylalanine + H2O + CO2 (R00691, EC 4.2.1.51). Catalysed by chorismate mutase / prephenate dehydratase: pheA.
- D-Ribose 5-phosphate => 5-Phospho-alpha-D-ribose 1-diphosphate. ATP + D-Ribose 5-phosphate <=> AMP + 5-Phospho-alpha-D-ribose 1-diphosphate (R01049, EC 2.7.6.1). Catalysed by ribose-phosphate pyrophosphokinase: prsA (Geob_1566).
- Pyruvate => Oxaloacetate. ATP + Pyruvate + HCO3- <=> ADP + Orthophosphate + Oxaloacetate (R00344, EC 6.4.1.1). Catalysed by pyruvate carboxylase: pyc (Geob_3494).
- 3-Methyl-2-oxobutanoic acid => alpha-Isopropylmalate. alpha-Isopropylmalate + CoA <=> Acetyl-CoA + 3-Methyl-2-oxobutanoic acid + H2O (R01213, EC 2.3.3.13). Catalysed by 2-isopropylmalate synthase: leuA (Geob_1504), cimA (Geob_2938).
- alpha-Isopropylmalate => (2R,3S)-3-Isopropylmalate. (2R,3S)-3-Isopropylmalate <=> alpha-Isopropylmalate (R10170, EC 4.2.1.33). Catalysed by 3-isopropylmalate/(R)-2-methylmalate dehydratase large subunit: leuC; 3-isopropylmalate/(R)-2-methylmalate dehydratase small subunit: leuD.
- (2R,3S)-3-Isopropylmalate => 4-Methyl-2-oxopentanoate. (2R,3S)-3-Isopropylmalate + NAD+ <=> 4-Methyl-2-oxopentanoate + CO2 + NADH + H+ (R10052, EC 1.1.1.85). Catalysed by 3-isopropylmalate dehydrogenase: leuB.
- L-Aspartate <=> Oxaloacetate. L-Aspartate + 2-Oxoglutarate <=> Oxaloacetate + L-Glutamate (R00355, EC 2.6.1.1). Catalysed by aspartate aminotransferase: Geob_1822.
- L-Aspartate => L-Asparagine. ATP + L-Aspartate + L-Glutamine + H2O <=> AMP + Diphosphate + L-Asparagine + L-Glutamate (R00578, EC 6.3.5.4). Catalysed by asparagine synthase (glutamine-hydrolysing): Geob_2948.
- L-Glutamate => L-Glutamine. ATP + L-Glutamate + Ammonia <=> ADP + Orthophosphate + L-Glutamine (R00253, EC 6.3.1.2). Catalysed by glutamine synthetase: glnA (Geob_2993).
- L-Glutamine => L-Glutamate. 2 L-Glutamate + NADP+ <=> L-Glutamine + 2-Oxoglutarate + NADPH + H+ (R00114, EC 1.4.1.13). Catalysed by glutamate synthase (NADPH) large chain: gltS (Geob_1318).
- Glycine <=> L-Serine. 5,10-Methylenetetrahydrofolate + Glycine + H2O <=> Tetrahydrofolate + L-Serine (R00945, EC 2.1.2.1). Catalysed by glycine hydroxymethyltransferase: glyA (Geob_2618).
- L-Serine => Pyruvate. L-Serine <=> Pyruvate + Ammonia (R00220, EC 4.3.1.19). Catalysed by threonine dehydratase: tdcB.
- 2-Oxoglutarate <=> L-Glutamate. L-Alanine + 2-Oxoglutarate <=> Pyruvate + L-Glutamate (R00258, EC 2.6.1.2). Catalysed by alanine-synthesizing transaminase: Geob_0931.
- (S)-1-Pyrroline-5-carboxylate => L-Proline. L-Proline + NAD+ <=> (S)-1-Pyrroline-5-carboxylate + NADH + H+ (R01248, EC 1.5.1.2). Catalysed by pyrroline-5-carboxylate reductase: proC.
- O-Phospho-L-serine => L-Cysteine. O-Phospho-L-serine + Hydrogen sulfide <=> L-Cysteine + Orthophosphate (R07274, EC 2.5.1.47). Catalysed by cysteine synthase: cysK-1, cysK-2, cysK-3.
- L-Histidinol => L-Histidine. L-Histidinol + 2 NAD+ + H2O <=> L-Histidine + 2 NADH + 2 H+ (R01158, EC 1.1.1.23). Catalysed by histidinol dehydrogenase: hisD.
- L-Leucine <=> 4-Methyl-2-oxopentanoate. L-Leucine + 2-Oxoglutarate <=> 4-Methyl-2-oxopentanoate + L-Glutamate (R01090, EC 2.6.1.42). Catalysed by branched-chain amino acid aminotransferase: ilvE.

The pathway described above: Biosynthesis of amino acids - Geotalea daltonii
KEGG pathway geo01230
Class: Pathway map

This map presents a modular architecture of the biosynthesis pathways of twenty amino acids, which may be viewed as consisting of the core part and its extensions. The core part is the KEGG module for conversion of three-carbon compounds from glyceraldehyde-3P to pyruvate, together with the pathways around serine and glycine. This KEGG module is the most conserved one in the KEGG MODULE database and is found in almost all the completely sequenced genomes. The extensions are the pathways containing the reaction modules RM001, RM033, RM032, and RM002 for biosynthesis of branched-chain amino acids (left) and basic amino acids (bottom), and the pathways for biosynthesis of histidine and aromatic amino acids (top right). It is interesting to note that the so-called essential amino acids that cannot be synthesized in human and other organisms generally appear in these extensions. Furthermore, the bottom extension of basic amino acids appears to be most divergent containing multiple pathways for lysine biosynthesis and multiple gene sets for arginine biosynthesis.

Modules complete in this genome
- Lysine biosynthesis, DAP aminotransferase pathway, aspartate => lysine (M00527)
- Valine/isoleucine biosynthesis, pyruvate => valine / 2-oxobutanoate => isoleucine (M00019)
- Cysteine biosynthesis, serine => cysteine (M00021)
- Shikimate pathway, phosphoenolpyruvate + erythrose-4P => chorismate (M00022)
- Tryptophan biosynthesis, chorismate => tryptophan (M00023)
- Ornithine biosynthesis, glutamate => ornithine (M00028)
- Citrate cycle, first carbon oxidation, oxaloacetate => 2-oxoglutarate (M00010)
- Glycolysis, core module involving three-carbon compounds (M00002)
- PRPP biosynthesis, ribose-5P => PRPP (M00005)
- Pentose phosphate pathway, non-oxidative phase, fructose-6P => ribose-5P (M00007)
- Proline biosynthesis, glutamate => proline (M00015)
- Methionine biosynthesis, aspartate => homoserine => methionine (M00017)
- Isoleucine biosynthesis, threonine => 2-oxobutanoate => isoleucine (M00570)
- Leucine biosynthesis, 2-oxoisovalerate => 2-oxoisocaproate (M00432)
- Arginine biosynthesis, ornithine => arginine (M00844)
